KBase model GCF_000010985.1: Lipopolysaccharide Biosynthesis / Recycling
Organism: Deferribacter desulfuricans SSM1
10 reactions.
The model file names no subsystems; reactions are grouped by the subsystem or pathway that their identifiers have in BiGG, VMH, KEGG or MetaCyc, so a group may be only a fragment of its pathway.

1. LPS heptose kinase I (LPS core synthesis)
   ATP + heptosyl-heptosyl-kdo2-lipidA => ADP + 4 H+ + phospho-heptosyl-heptosyl-kdo2-lipidA  (cytosol)

2. heptosyltransferase III (LPS core synthesis)
   ADP-L-glycero-D-manno-heptose + phospho-heptosyl-heptosyl-kdo2-lipidA => ADP + heptosyl-phospho-heptosyl-heptosyl-kdo2-lipidA  (cytosol)

3. LPS heptose kinase II (LPS core synthesis)
   ATP + heptosyl-phospho-heptosyl-heptosyl-kdo2-lipidA => ADP + H+ + phospho-heptosyl-phospho-heptosyl-heptosyl-kdo2-lipidA  (cytosol)

4. 3-deoxy-D-manno-octulosonic acid transferase III (LPS core biosynthesis)
   CMP-KDO + phospho-heptosyl-phospho-heptosyl-heptosyl-kdo2-lipidA => CMP + H+ + kdo-phospho-heptosyl-phospho-heptosyl-heptosyl-kdo2-lipidA  (cytosol)

5. rhamnosyltransferase I (LPS core biosynthesis)
   4 H+ + dTDP-rhamnose + kdo-phospho-heptosyl-phospho-heptosyl-heptosyl-kdo2-lipidA => dTDP + inner core oligosaccharide lipid A  (cytosol)

6. glucosyltransferase I (LPS core synthesis)
   UDP-glucose + inner core oligosaccharide lipid A => UDP + 4 H+ + glucosyl-inner core oligosaccharide lipid A  (cytosol)

7. galactosyltransferase I (LPS core synthesis)
   UDP-glucose + glucosyl-inner core oligosaccharide lipid A => UDP + galactosyl-glucosyl-inner core oligosaccharide lipid A  (cytosol)

8. glucosyltransferase II (LPS core synthesis)
   UDP-glucose + galactosyl-glucosyl-inner core oligosaccharide lipid A => UDP + glucosyl-galactosyl-glucosyl-inner core oligosaccharide lipid A  (cytosol)

9. glucosyltransferase III (LPS core synthesis)
   UDP-glucose + glucosyl-galactosyl-glucosyl-inner core oligosaccharide lipid A => UDP + glucosyl-glucosyl-galactosyl-glucosyl-inner core oligosaccharide lipid A  (cytosol)

10. heptosyltransferase IV (LPS core synthesis)
   ADP-L-glycero-D-manno-heptose + glucosyl-glucosyl-galactosyl-glucosyl-inner core oligosaccharide lipid A => ADP + core oligosaccharide lipid A  (cytosol)